One subsystem of B_producta (DriesClose/Validation-PaRMMoSaHN), a genome-scale metabolic model of an organism or community that the file does not name: 12 reactions and 8 genes.

1. sucrose glucohydrolase, EC 3.2.1.26, 3.2.1.48
   H2O + Sucrose -> D-Glucose + D-Fructose  (cytosol)
   Genes: OCPOBL_01445 or OCPOBL_02615 or OCPOBL_27615

2. ATP:D-glucose 6-phosphotransferase, EC 2.7.1.1, 2.7.1.2
   D-Glucose + ATP -> H+ + ADP + D-glucose-6-phosphate  (cytosol)
   Genes: OCPOBL_00040 or OCPOBL_02520

3. D-glucose-6-phosphate aldose-ketose-isomerase, EC 5.3.1.9
   D-glucose-6-phosphate <-> D-fructose-6-phosphate  (cytosol)
   Genes: OCPOBL_16605 or OCPOBL_20340

4. beta-D-Glucose 6-phosphate ketol-isomerase, EC 5.3.1.9
   beta-D-Glucose 6-phosphate <-> D-fructose-6-phosphate  (cytosol)
   Genes: OCPOBL_16605 or OCPOBL_20340

5. alpha-D-Glucose 6-phosphate ketol-isomerase, EC 5.3.1.9
   D-glucose-6-phosphate <-> beta-D-Glucose 6-phosphate  (cytosol)
   Genes: OCPOBL_16605 or OCPOBL_20340

6. ATP:D-fructose 6-phosphotransferase, EC 2.7.1.4
   ATP + D-Fructose -> H+ + ADP + D-fructose-6-phosphate  (cytosol)
   Genes: OCPOBL_15080

7. ATP:D-fructose 6-phosphotransferase, EC 2.7.1.4
   ATP + D-Fructose -> H+ + ADP + 6-O-phosphonato-beta-D-fructofuranose  (cytosol)
   Genes: OCPOBL_15080

8. alpha-D-Glucose 6-phosphate ketol-isomerase, EC 5.3.1.9
   6-O-phosphonato-alpha-D-glucopyranose <-> 6-O-phosphonato-beta-D-fructofuranose  (cytosol)
   Genes: OCPOBL_16605 or OCPOBL_20340

9. ATP:beta-D-glucose 6-phosphotransferase, EC 2.7.1.1, 2.7.1.2
   beta-D-Glucose + ATP -> H+ + ADP + beta-D-Glucose 6-phosphate  (cytosol)
   Genes: OCPOBL_00040 or OCPOBL_02520

10. sucrose alpha-glucohydrolase, EC 3.2.1.26, 3.2.1.48
   H2O + Sucrose -> ALPHA-D-GLUCOSE + FRUCTOSE  (cytosol)
   Genes: OCPOBL_01445 or OCPOBL_02615

11. ATP:alpha-D-glucose 6-phosphotransferase, EC 2.7.1.1, 2.7.1.2
   ATP + ALPHA-D-GLUCOSE -> H+ + ADP + 6-O-phosphonato-alpha-D-glucopyranose  (cytosol)
   Genes: OCPOBL_00040 or OCPOBL_02520

12. ATP:D-fructose 6-phosphotransferase, EC 2.7.1.4
   ATP + FRUCTOSE -> H+ + ADP + 6-O-phosphonato-beta-D-fructofuranose  (cytosol)
   Genes: OCPOBL_15080

Genes: OCPOBL_00040, OCPOBL_02520, OCPOBL_15080, OCPOBL_16605, OCPOBL_20340, OCPOBL_01445, OCPOBL_02615, OCPOBL_27615

Subsystem: sucrose degradation III (sucrose invertase)